One subsystem of LF_bin_27_pep (JianfengLiu1/Biohydrogen_GEMs_iMeta), a genome-scale metabolic model of an organism or community that the file does not name: 13 reactions and 8 genes.
The model file names no subsystems; reactions are grouped by the subsystem or pathway that their identifiers have in BiGG, VMH, KEGG or MetaCyc, so a group may be only a fragment of its pathway.

1. 3-deoxy-D-arabino-heptulosonate 7-phosphate synthetase, EC 2.5.1.54
   D-Erythrose 4-phosphate + H2O + Phosphoenolpyruvate => 2-Dehydro-3-deoxy-D-arabino-heptonate 7-phosphate + Phosphate  (cytosol)
   Genes: LF_bin_27_GM000854
   Rhea 14717, 14718; KEGG R01826; MetaNetX MNXR97218

2. 3-dehydroquinate synthase, EC 4.2.3.4
   2-Dehydro-3-deoxy-D-arabino-heptonate 7-phosphate => 3-Dehydroquinate + Phosphate  (cytosol)
   Genes: LF_bin_27_GM001161
   Rhea 21968, 21969; KEGG R03083; MetaNetX MNXR97447

3. 3-dehydroquinate dehydratase, irreversible, EC 4.2.1.10
   3-Dehydroquinate => 3-Dehydroshikimate + H2O  (cytosol)
   Genes: LF_bin_27_GM001162
   Rhea 21096, 21097; KEGG R03084; MetaNetX MNXR97449

4. Shikimate dehydrogenase, EC 1.1.1.25, 1.1.1.282
   3-Dehydroshikimate + H+ + NADPH <=> NADP+ + Shikimate  (cytosol)
   Genes: LF_bin_27_GM001159
   Rhea 17737, 17738; KEGG R02413; MetaNetX MNXR104378

5. Shikimate kinase, EC 2.7.1.71
   ATP + Shikimate => ADP + H+ + Shikimate 5-phosphate  (cytosol)
   Genes: LF_bin_27_GM001161
   Rhea 13121, 13122; KEGG R02412; MetaNetX MNXR104379

6. 3-phosphoshikimate 1-carboxyvinyltransferase, EC 2.5.1.19
   Phosphoenolpyruvate + Shikimate 5-phosphate <=> 5-O-(1-Carboxyvinyl)-3-phosphoshikimate + Phosphate  (cytosol)
   Rhea 21256, 21257; KEGG R03460; MetaNetX MNXR103226

7. Chorismate synthase, EC 4.2.3.5
   5-O-(1-Carboxyvinyl)-3-phosphoshikimate => Chorismate + Phosphate  (cytosol)
   Genes: LF_bin_27_GM001160
   Rhea 21020, 21021; KEGG R01714; MetaNetX MNXR96709

8. Chorismate mutase, EC 5.4.99.5
   Chorismate => Prephenate  (cytosol)
   Rhea 13897, 13898; KEGG R01715; MetaNetX MNXR96708

9. Prephenate dehydrogenase, EC 1.3.1.12
   NAD+ + Prephenate => 3-(4-Hydroxyphenyl)pyruvate + CO2 + NADH  (cytosol)
   Genes: LF_bin_27_GM001164
   Rhea 13869, 13870; KEGG R01728; MetaNetX MNXR103121

10. Tyrosine transaminase, EC 2.6.1.1, 2.6.1.5, 2.6.1.57, 2.6.1.9
   2-Oxoglutarate + L-Tyrosine <=> 3-(4-Hydroxyphenyl)pyruvate + L-Glutamate  (cytosol)
   Genes: LF_bin_27_GM000884
   Rhea 15093, 15094; KEGG R00734; MetaNetX MNXR105000

11. Phenylalanine transaminase, EC 2.6.1.1, 2.6.1.5, 2.6.1.57, 2.6.1.9
   2-Oxoglutarate + L-Phenylalanine <=> L-Glutamate + Phenylpyruvate  (cytosol)
   Genes: LF_bin_27_GM000884
   Rhea 25152, 25153; KEGG R00694; MetaNetX MNXR126234

12. Tryptophanase (L-tryptophan), EC 4.1.99.1
   H2O + L-Tryptophan <=> Indole + Ammonium + Pyruvate  (cytosol)
   Rhea 19553, 19554; KEGG R00673; MetaNetX MNXR104941

13. Tryptophan synthase (indole), EC 4.2.1.122, 4.2.1.20
   Indole + L-Serine => H2O + L-Tryptophan  (cytosol)
   Genes: LF_bin_27_GM001046
   Rhea 26434, 26435; KEGG R00674; MetaNetX MNXR104946

Genes: LF_bin_27_GM001160, LF_bin_27_GM000854, LF_bin_27_GM001161, LF_bin_27_GM001162, LF_bin_27_GM000884, LF_bin_27_GM001164, LF_bin_27_GM001159, LF_bin_27_GM001046

Subsystem: Tyrosine, Tryptophan, and Phenylalanine Metabolism